24_shewanella_putrefaciens_gca_900457045 (hariszaf/metabolic_toy_model): Ubiquinone and other terpenoid-quinone biosynthesis
Organism: an organism or community that the file does not name
18 reactions and 19 genes.
The model file names no subsystems; reactions are grouped by the subsystem or pathway that their identifiers have in BiGG, VMH, KEGG or MetaCyc, so a group may be only a fragment of its pathway.

- 2-Oxoglutarate + L-Tyrosine <-> L-Glutamate + p-hydroxyphenylpyruvate in the cytosol. L-Tyrosine:2-oxoglutarate aminotransferase (EC 2.6.1.1, 2.6.1.5, 2.6.1.57), encoded by ENSB:4moNPRX2FoWt7A8 or ENSB:j1c3an5XKNOrg9C or ENSB:rwYTk5FeHgtWduT or ENSB:rwYTk5FeHgtWduT or ENSB:rwYTk5FeHgtWduT or ENSB:1Yp1U974vBSFBG-.
- O2 + p-hydroxyphenylpyruvate -> CO2 + Homogentisate in the cytosol. 4-Hydroxyphenylpyruvate:oxygen oxidoreductase (hydroxylating,decarboxylating) (EC 1.13.11.27), encoded by ENSB:E9D8UxcCd1NABVH.
- Chorismate -> Pyruvate + 4-Hydroxybenzoate in the cytosol. chorismate pyruvate-lyase (4-hydroxybenzoate-forming) (EC 4.1.3.40), encoded by ENSB:3ii7bOVECwEDkkA.
- 4-Hydroxybenzoate + Solanesyl diphosphate -> PPi + H+ + Nonaprenyl-4-hydroxybenzoate in the cytosol. solanesyl-diphosphate:4-hydroxybenzoate nonaprenyltransferase (EC 2.5.1.39), encoded by ENSB:5MCD0vjbT-hWx-Z.
- 4-Hydroxybenzoate + Farnesylfarnesylgeraniol -> PPi + H+ + 3-Octaprenyl-4-hydroxybenzoate in the cytosol. all-trans-octaprenyl-diphosphate:4-hydroxybenzoate 3-octaprenyltransferase (EC 2.5.1.-, 2.5.1.39), encoded by ENSB:5MCD0vjbT-hWx-Z.
- H+ + 3-Octaprenyl-4-hydroxybenzoate -> CO2 + 2-Octaprenylphenol in the cytosol. 3-octaprenyl-4-hydroxybenzoate carboxy-lyase (EC 4.1.1.-), encoded by ENSB:5BqnUszf0Iv2qyu.
- NADPH + O2 + H+ + 2-Octaprenylphenol -> H2O + NADP + 2-Octaprenyl-6-hydroxyphenol in the cytosol. rxn03394 (EC 1.14.13.-), encoded by ENSB:a0EnhyBn95XYlRH.
- S-Adenosyl-L-methionine + 2-Octaprenyl-6-hydroxyphenol <-> S-Adenosyl-homocysteine + H+ + 2-Octaprenyl-6-methoxyphenol in the cytosol. S-adenosyl-L-methionine:3-(all-trans-octaprenyl)benzene-1,2-diol 2-O-methyltransferase (EC 2.1.1.222), encoded by ENSB:WgTtiDAfyGspfl4 or ENSB:WgTtiDAfyGspfl4.
- S-Adenosyl-L-methionine + 2-Octaprenyl-3-methyl-5-hydroxy-6-methoxy-1,4-benzoquinone <-> S-Adenosyl-homocysteine + H+ + Ubiquinone-8 in the cytosol. 3-demethylubiquinone-9 3-o-methyltransferase (EC 2.1.1.64), encoded by ENSB:WgTtiDAfyGspfl4 or ENSB:WgTtiDAfyGspfl4.
- NADPH + O2 + 2-Octaprenyl-6-methoxyphenol -> H2O + NADP + H+ + 2-Octaprenyl-6-methoxy-1,4-benzoquinone in the cytosol. rxn03396 (EC 1.14.13.-), encoded by ENSB:fVcvzHzfXQ7ZeGh.
- S-Adenosyl-L-methionine + 2-Octaprenyl-6-methoxy-1,4-benzoquinone -> S-Adenosyl-homocysteine + H+ + 2-Octaprenyl-3-methyl-6-methoxy-1,4-benzoquinone in the cytosol. rxn03397_c0 (EC 2.1.1.201), encoded by ENSB:lPLVWD2F3eQro-I.
- NADPH + O2 + H+ + 2-Octaprenyl-3-methyl-6-methoxy-1,4-benzoquinone -> H2O + NADP + 2-Octaprenyl-3-methyl-5-hydroxy-6-methoxy-1,4-benzoquinone in the cytosol. 2-Octaprenyl-3-methyl-6-methoxy-1,4-benzoquinone ,NADPH2:oxygen oxidoreductase (EC 1.14.13.-), encoded by ENSB:8VYXoMnKwqWQfh8.
- Chorismate <-> Isochorismate in the cytosol. Chorismate hydroxymutase (EC 5.4.4.2, 5.4.99.6), encoded by ENSB:maRDaz0blIwwQ_6.
- 2-Oxoglutarate + H+ + Isochorismate -> CO2 + 2-Succinyl-5-enolpyruvyl-6-hydroxy-3-cyclohexene-1-carboxylate in the cytosol. 2-succinyl-5-enolpyruvyl-6-hydroxy-3-cyclohexene-1-carboxylate synthase (EC 2.2.1.9), encoded by ENSB:ow4X48R6AraXDv4.
- 2-Succinyl-5-enolpyruvyl-6-hydroxy-3-cyclohexene-1-carboxylate -> Pyruvate + SHCHC in the cytosol. 2-succinyl-6-hydroxy-2,4-cyclohexadiene-1-carboxylate synthase (EC 4.2.99.20), encoded by ENSB:MUnu_j9ch_ul0Af.
- SHCHC -> H2O + Succinylbenzoate in the cytosol. (1R,6R)-6-hydroxy-2-succinylcyclohexa-2,4-diene-1-carboxylate hydrolyase (2-succinylbenzoate-forming) (EC 4.2.1.113), encoded by ENSB:5zwi1QaKKMDlPW3.
- ATP + CoA + Succinylbenzoate -> PPi + AMP + H+ + Succinylbenzoyl-CoA in the cytosol. O-Succinylbenzoate:CoA ligase (AMP-forming) (EC 6.2.1.26), encoded by ENSB:sp8B1C0U4ChcYWW.
- H+ + Succinylbenzoyl-CoA -> H2O + 1,4-Dihydroxy-2-naphthoyl-CoA in the cytosol. 4-(2-carboxyphenyl)-4-oxobutanoyl-CoA dehydratase (cyclizing) (EC 4.1.3.36), encoded by ENSB:8klGnibboDdJEF7.

Genes: ENSB:WgTtiDAfyGspfl4, ENSB:5MCD0vjbT-hWx-Z, ENSB:lPLVWD2F3eQro-I, ENSB:MUnu_j9ch_ul0Af, ENSB:4moNPRX2FoWt7A8, ENSB:j1c3an5XKNOrg9C, ENSB:rwYTk5FeHgtWduT, ENSB:1Yp1U974vBSFBG-, ENSB:3ii7bOVECwEDkkA, ENSB:8VYXoMnKwqWQfh8, ENSB:E9D8UxcCd1NABVH, ENSB:5BqnUszf0Iv2qyu, ENSB:ow4X48R6AraXDv4, ENSB:8klGnibboDdJEF7, ENSB:a0EnhyBn95XYlRH, ENSB:sp8B1C0U4ChcYWW, ENSB:maRDaz0blIwwQ_6, ENSB:5zwi1QaKKMDlPW3, ENSB:fVcvzHzfXQ7ZeGh